Path2Models BMID000000141983: Lipoic acid metabolism
Organism: Shewanella sp. (strain MR-7)
4 reactions and 2 genes.
The model assigns no subsystems; reactions are grouped by the KEGG pathway of their KEGG reaction, so a group may be only a fragment of its pathway. Arrows are two-way because the pipeline did not curate directions.

1. protein N6-(octanoyl)lysine:sulfur sulfurtransferase (MNXR60506_i), EC 2.8.1.8
   2 5'-deoxyadenosine + 2 L-methionine zwitterion + a [lipoyl-carrier protein] N6-lipoyl-L-lysine <-> 2 S-adenosyl-L-methionine + Protein N6-(octanoyl)lysine + 2 a sulfur acceptor  (intracellular)
   Genes: Shewmr7_1049

2. octanoyl-[acp]:protein N6-octanoyltransferase (MNXR48828_i), EC 2.3.1.181
   apoprotein + octanoyl-[acyl-carrier protein] <-> Protein N6-(octanoyl)lysine + holo-[acyl-carrier protein]  (intracellular)
   Genes: Shewmr7_1050

3. lipoyl-[acp]:protein N6-lipoyltransferase (MNXR60508_i), EC 2.3.1.181
   holo-[acyl-carrier protein] + a [lipoyl-carrier protein] N6-lipoyl-L-lysine <-> Lipoyl-[acp] + apoprotein  (intracellular)
   Genes: Shewmr7_1050

4. octanoyl-[acp]:sulfur sulfurtransferase (MNXR60507_i), EC 2.8.1.8
   2 5'-deoxyadenosine + 2 L-methionine zwitterion + Lipoyl-[acp] <-> 2 S-adenosyl-L-methionine + 2 a sulfur acceptor + octanoyl-[acyl-carrier protein]  (intracellular)
   Genes: Shewmr7_1049